AGORA2 Helicobacter pylori B128, a genome-scale metabolic model of Helicobacter pylori B128: subsystems with one or two reactions
Reactions are grouped by the subsystem they have in other AGORA2 strains.

Benzoate degradation
1. 4-oxalocrotonate tautomerase (2HMCOXT), EC 5.3.2.6
   2-Hydroxymuconate ⇌ 4-Oxalocrotonate  (cytoplasm)
   Genes: HPB128_8g2

Nucleotide salvage pathway
1. Adenine Phosphoribosyltransferase (ADPT), EC 2.4.2.7, 2.4.2.8
   Adenine + 5-Phospho-alpha-D-ribose 1-diphosphate → AMP + Diphosphate  (cytoplasm)
   Genes: HPB128_25g23
2. Guanine Phosphoribosyltransferase (GUAPRT), EC 2.4.2.22, 2.4.2.7, 2.4.2.8
   Guanine + 5-Phospho-alpha-D-ribose 1-diphosphate → GMP + Diphosphate  (cytoplasm)
   Genes: HPB128_186g3

Beta-alanine metabolism
1. Aspartate 1-Decarboxylase (ASP1DC), EC 4.1.1.11, 4.1.1.15
   L-aspartate + H+ → beta-alanine + CO2  (cytoplasm)
   Genes: 544406.3.366.peg or 544406.3.367.peg

Aminobenzoate degradation
1. Acylamide aminohydrolase (BZAMAH), EC 3.5.1.4
   Benzamide + H2O → benzoate + Ammonium  (cytoplasm)
   Genes: HPB128_21g76

Transport, extracellular
1. Benzamide diffusion extracellular to periplasm (BZAMtex)
   Benzamide [extracellular] ⇌ Benzamide [periplasm]

N-glycan degradation
1. Dolichyl-beta-D-mannosyl-phosphate dolichylphosphohydrolase (DCLMPDOH)
   Dolichyl phosphate D-mannose, human liver homolog + 10 H2O ⇌ dolichyl phosphate(2-) + 10 H+ + 10 D-Mannose  (cytoplasm)

Pyrimidine catabolism
1. DUTP Diphosphatase (DUTPDP), EC 3.6.1.-, 3.6.1.23, 3.6.1.9
   dUTP + H2O → dUMP + H+ + Diphosphate  (cytoplasm)
   Genes: HPB128_148g12
2. 5-Nucleotidase (dUMP) (NTD1), EC 3.1.3.5, 3.1.3.89
   dUMP + H2O → Deoxyuridine + phosphate  (cytoplasm)
   Genes: HPB128_8g8

Nitrogen metabolism
1. Ferredoxin--nitrite reductase, irreversible (FDOXRi)
   6 Reduced ferredoxin + 4 H+ + 2 Nitrite → 6 Oxidized ferredoxin + 4 H2O + 2 Ammonium  (cytoplasm)

Nucleotide sugar metabolism
1. Glucose-1-Phosphate Thymidylyltransferase (G1PTT), EC 2.7.7.24
   dTTP + D-Glucose 1-phosphate + H+ → dTDP-glucose(2-) + Diphosphate  (cytoplasm)
2. DTDPglucose 4, 6-Dehydratase (TDPGDH), EC 4.2.1.46
   dTDP-glucose(2-) → dTDP-4-dehydro-6-deoxy-alpha-D-glucose(2-) + H2O  (cytoplasm)

Galactose metabolism
1. UTP-Glucose-1-Phosphate Uridylyltransferase (GALU), EC 2.7.7.9
   D-Glucose 1-phosphate + H+ + UTP ⇌ Diphosphate + UDPglucose  (cytoplasm)
   Genes: HPB128_187g5

tRNA Charging
1. glutamyl-tRNA reductase (GLUTRR), EC 1.2.1.70
   L-Glutamyl-tRNA(Glu) + H+ + NADPH → L-Glutamate 1-semialdehyde + NADP+ + tRNA (Glu)  (cytoplasm)
   Genes: HPB128_21g14
2. Glutamyl-tRNA synthetase (GLUTRS), EC 6.1.1.17
   ATP + L-glutamate + tRNA (Glu) → AMP + L-Glutamyl-tRNA(Glu) + Diphosphate  (cytoplasm)
   Genes: HPB128_21g244

Miscellaneous
1. Carboxylic Acid Dissociation (H2CO3D), EC 4.2.1.1
   CO2 + H2O ⇌ H+ + Bicarbonate  (cytoplasm)
   Genes: HPB128_4g12 or HPB128_155g61

Selenoamino acid metabolism
1. Cystathionine Gamma-Lyase (HMR_7137), EC 4.4.1.1
   H2O + selenomethionine ⇌ 2-Oxobutanoate + Methaneselenol + Ammonium  (cytoplasm)
   Genes: 544406.3.1428.peg

N-glycan metabolism
1. GDPmannose:Dolichyl-Phosphate O-Beta-D-Mannosyltransferase (HMR_7271), EC 2.4.1.83
   dolichyl phosphate(2-) + GDP-alpha-D-mannose(2-) → Dolichyl phosphate D-mannose, human liver homolog + GDP  (cytoplasm)

Histidine metabolism
1. iad[c] amidohydrolase (INHINDH), EC 3.5.1.4
   H2O + Indole-3-acetamide → indole-3-acetate + Ammonium  (cytoplasm)
   Genes: HPB128_21g76

Squalene and cholesterol synthesis
1. Isopentenyl-Diphosphate D-Isomerase (IPDDI), EC 5.3.3.2
   Isopentenyl diphosphate ⇌ Dimethylallyl diphosphate  (cytoplasm)

Oxidative phosphorylation
1. Inorganic Diphosphatase (PPA), EC 3.6.1.1
   H2O + Diphosphate → H+ + 2 phosphate  (cytoplasm)
   Genes: HPB128_187g35

Pentose and glucuronate interconversions
1. L-ribulose-5-phosphate 3-epimerase (RB5PE)
   L-Ribulose 5-phosphate ⇌ L-Xylulose 5-phosphate  (cytoplasm)
   Genes: 544406.3.1608_38.peg

Others
1. Peptide-methionine thioredoxin-disulfide S-oxidoreductase (TRDOXOX)
   H2O + Peptide-L-methionine + Oxidized thioredoxin ⇌ Peptide-L-methionine (R)-S-oxide + Reduced thioredoxin  (cytoplasm)
   Genes: HPB128_176g16

Sulfur metabolism
1. Thioredoxin reductase (EC 1.8.1.9) (TRDRr)
   H+ + NADPH + Oxidized thioredoxin ⇌ NADP+ + Reduced thioredoxin  (cytoplasm)
   Genes: HPB128_180g15

Unassigned
1. Isocitrate:NADP+ Oxidoreductase (Decarboxylating) Ec:1.1.1.42 (r0422)
   Isocitrate + NADP+ ⇌ oxalatosuccinate(3-) + H+ + NADPH  (cytoplasm)
   Genes: HPB128_155g84
2. Oxalosuccinate:NADP+ Oxidoreductase (Decarboxylating) Ec:1.1.1.42 (r0082)
   oxalatosuccinate(3-) + H+ → 2-Oxoglutarate + CO2  (cytoplasm)
   Genes: HPB128_155g84